Methylglyoxal Degradation I (SMP0296088)

Organism: Afipia birgiae 34632
Category: Metabolite Pathway / Metabolic
Propagated by homology from SMP0002125

Description
The degradation of methylglyoxal starts with methylglyoxal being degraded by interacting with glutathione and a glyoxalase resulting in the release of a (R)-S-lactoylglutatione. This compound in turn reacts with a water molecule through a glyoxalase II resulting in the releas of glutathione, a hydrogen ion and an R-lactate. The R-lactate in turn reacts with an ubiquinone through a D-lactate dehydrogenase resulting in the release of an ubiquinol and a pyruvate which can then be incorporated the pyruvate metabolism